# Cardiolipin Biosynthesis CL(i-13:0/18:0/18:2(9Z,11Z)/20:0) (SMP0320405)

Organism: Mus musculus
Category: Metabolite Pathway / Metabolic

## Summary
Cardiolipin (CL) is an important component of the inner mitochondrial membrane where it constitutes about 20% of the total lipid composition. It is essential for the optimal function of numerous enzymes that are involved in mitochondrial energy metabolism (Wikipedia). Cardiolipin biosynthesis occurs mainly in the mitochondria, but there also exists an alternative synthesis route for CDP-diacylglycerol that takes place in the endoplasmic reticulum. This second route may supplement this pathway. All membrane-localized enzymes are coloured dark green in the image. First, dihydroxyacetone phosphate (or glycerone phosphate) from glycolysis is used by the cytosolic enzyme glycerol-3-phosphate dehydrogenase [NAD(+)] to synthesize sn-glycerol 3-phosphate. Second, the mitochondrial outer membrane enzyme glycerol-3-phosphate acyltransferase esterifies an acyl-group to the sn-1 position of sn-glycerol 3-phosphate to form 1-acyl-sn-glycerol 3-phosphate (lysophosphatidic acid or LPA). Third, the enzyme 1-acyl-sn-glycerol-3-phosphate acyltransferase converts LPA into phosphatidic acid (PA or 1,2-diacyl-sn-glycerol 3-phosphate) by esterifying an acyl-group to the sn-2 position of the glycerol backbone. PA is then transferred to the inner mitochondrial membrane to continue cardiolipin synthesis. Fourth, magnesium-dependent phosphatidate cytidylyltransferase catalyzes the conversion of PA into CDP-diacylglycerol. Fifth, CDP-diacylglycerol--glycerol-3-phosphate 3-phosphatidyltransferase synthesizes phosphatidylglycerophosphate (PGP). Sixth, phosphatidylglycerophosphatase and protein-tyrosine phosphatase dephosphorylates PGP to form phosphatidylglycerol (PG). Last, cardiolipin synthase catalyzes the synthesis of cardiolipin by transferring a phosphatidyl group from a second CDP-diacylglycerol to PG. It requires a divalent metal cation cofactor.

## Proteins
Glycerol-3-phosphate dehydrogenase [NAD(+)], cytoplasmic (Gpd1, P13707); Glycerol-3-phosphate dehydrogenase [NAD(+)], cytoplasmic (Gpd1, Q5DTS5); 1-Acyl-sn-glycerol-3-phosphate acyltransferase epsilon (Agpat5, Q9D1E8); 1-acyl-sn-glycerol-3-phosphate acyltransferase epsilon (Agpat5, Q8CGN6); Phosphatidate cytidylyltransferase 2 (Cds2, Q99L43); Phosphatidate cytidylyltransferase 2 (Cds2, Q6NSU1); CDP-diacylglycerol--glycerol-3-phosphate 3-phosphatidyltransferase, mitochondrial (Pgs1, Q8BHF7); CDP-diacylglycerol--glycerol-3-phosphate 3-phosphatidyltransferase, mitochondrial (Pgs1, Q8R4R7); Phosphatidylglycerophosphatase and protein-tyrosine phosphatase 1 (Ptpmt1, Q66GT5); Phosphatidylglycerophosphatase and protein-tyrosine phosphatase 1 (Ptpmt1, Q9D622); Glycerol-3-phosphate acyltransferase; Cardiolipin synthase

## Genes in the diagram
Gpam, Crls1

## Metabolites
Coenzyme A; Cytidine monophosphate; Cytidine triphosphate; Dihydroxyacetone phosphate; Glycerol 3-phosphate; Hydrogen Ion; Isotridecanoyl-CoA; LysoPA(i-13:0/0:0); NAD; NADH; PG(16:0/16:0); Phosphate; Pyrophosphate; Stearoyl-CoA; Water

## Reactions among these elements
1. Dihydroxyacetone phosphate + NADH => Glycerol 3-phosphate + NAD; enzyme: Glycerol-3-phosphate dehydrogenase [NAD(+)], cytoplasmic (Gpd1)
2. Isotridecanoyl-CoA + Glycerol 3-phosphate => Coenzyme A + LysoPA(i-13:0/0:0); enzyme: Glycerol-3-phosphate acyltransferase

## References
PMID 3027100, PMID 3755721, PMID 3015943, PMID 1721057, PMID 16682971, PMID 16141072